Pentose phosphate pathway in an organism or community that the file does not name
Subsystem of Model Exported from COBRA Toolbox (emilpaulitz/PCM), a genome-scale metabolic model of an organism or community that the file does not name. It holds 8 reactions and 6 genes.

reaction | equation | compartment | EC | gene rule | PMID
6PGL_h: 6-Phosphogluconolactonase | H2O, water + Glucono-delta-lactone-6-phosphate → H+, proton + 6-Phospho-D-gluconate | chloroplast | 3.1.1.31 | ATAre_1_5G30960 | -
R00756: ATP:D-fructose-6-phosphate 1-phosphotransferase | Adenosine 5-triphosphate + H+, proton + D-Fructose 6-phosphate → Adenosine 5-diphosphate + Fructose 1,6-bisphosphate | chloroplast | 2.7.1.11 | ATAre_1_2G21750 or ATAre_1_5G59320 | -
R01057: D-Ribose 1,5-phosphomutase | alpha-D-Ribose 1-phosphate ⇌ 2 H+, proton + D-Ribose 5-phosphate | chloroplast | 5.4.2.2 | At5g51820 | -
R01058: D-glyceraldehyde 3-phosphate:NADP+ oxidoreductase | H2O, water + NADP+ + Glyceraldehyde 3-phosphate → NADPH + 2 H+, proton + 3-Phosphoglycerate | chloroplast | 1.2.1.9, 1.2.1.90 | - | -
R01520: beta-D-glucose:NAD+ 1-oxoreductase | NAD+ + beta-D-Glucose → NADH + H+, proton + D-Glucono-1,5-lactone | chloroplast | 1.1.1.47 | GRMZM2G177077_T01.CDS | -
R01519: D-glucono-1,5-lactone lactonohydrolase | H2O, water + D-Glucono-1,5-lactone → D-Gluconic acid | chloroplast | 3.1.1.17 | - | -
R01737: ATP:D-gluconate 6-phosphotransferase | Adenosine 5-triphosphate + D-Gluconic acid → Adenosine 5-diphosphate + 2 H+, proton + 6-Phospho-D-gluconate | chloroplast | 2.7.1.12 | Potri.019G048200 | -
R01521: beta-D-glucose:NADP+ 1-oxoreductase | NADP+ + beta-D-Glucose → NADPH + H+, proton + D-Glucono-1,5-lactone | chloroplast | 1.1.1.47 | GRMZM2G177077_T01.CDS | -

Genes: ATAre_1_2G21750, ATAre_1_5G59320, ATAre_1_5G30960, At5g51820, GRMZM2G177077_T01.CDS, Potri.019G048200